AGORA2 Fusobacterium periodonticum 2 1 31: Tryptophan metabolism
Organism: Fusobacterium periodonticum 2 1 31
5 reactions and 2 genes.

1. Acetyl Coenzyme A C-Acetyltransferase, EC 2.3.1.9
   2 Acetyl-CoA <-> Acetoacetyl-CoA + CoA  (cytosol)
   Genes: 469599.3.peg.819 or 469599.3.peg.819

2. tryptophan synthase (indoleglycerol phosphate), EC 4.2.1.20
   C-(3-Indolyl)-glycerol 3-phosphate + L-serine -> Glyceraldehyde 3-phosphate + H2O + L-tryptophan  (cytosol)
   Genes: 469599.3.peg.391

3. Tryptophanase (L-tryptophan) irreversible
   H2O + L-tryptophan -> Indole + Ammonium + Pyruvate  (cytosol)

4. tryptophan synthase (indole), EC 4.2.1.122, 4.2.1.20
   Indole + L-serine -> H2O + L-tryptophan  (cytosol)
   Genes: 469599.3.peg.391

5. tryptophan synthase (indoleglycerol phosphate), EC 4.1.2.8, 4.2.1.20
   C-(3-Indolyl)-glycerol 3-phosphate -> Glyceraldehyde 3-phosphate + Indole  (cytosol)
   Genes: 469599.3.peg.391

Genes: 469599.3.peg.819, 469599.3.peg.391